Purine and Pyrimidine Biosynthesis in Bacillus subtilis subsp. subtilis str. 168
Subsystem of DoH1_transposed_filled_constrained (YahyaFarooqi/AntiGEM), a genome-scale metabolic model of Bacillus subtilis subsp. subtilis str. 168. It holds 17 reactions and 16 genes.
The model file names no subsystems; reactions are grouped by the subsystem or pathway that their identifiers have in BiGG, VMH, KEGG or MetaCyc, so a group may be only a fragment of its pathway.

1. Adenylosuccinate lyase, EC 4.3.2.2
   (S)-2-[5-Amino-1-(5-phospho-D-ribosyl)imidazole-4-carboxamido]succinate <-> 5-Amino-1-(5-Phospho-D-ribosyl)imidazole-4-carboxamide + Fumarate  (cytosol)
   Genes: purB

2. Phosphoribosylaminoimidazolecarboxamide formyltransferase, EC 2.1.2.3
   10-Formyltetrahydrofolate + 5-Amino-1-(5-Phospho-D-ribosyl)imidazole-4-carboxamide <-> 5-Formamido-1-(5-phospho-D-ribosyl)imidazole-4-carboxamide + 5,6,7,8-Tetrahydrofolate  (cytosol)
   Genes: purH

3. IMP cyclohydrolase, EC 2.1.2.3, 3.5.4.10
   5-Formamido-1-(5-phospho-D-ribosyl)imidazole-4-carboxamide -> H2O + IMP  (cytosol)
   Genes: purH

4. Adenylosuccinate synthase, EC 6.3.4.4
   L-Aspartate + GTP + IMP -> N6-(1,2-Dicarboxyethyl)-AMP + GDP + 2 H+ + Phosphate  (cytosol)
   Genes: purA

5. Adenylsuccinate lyase, EC 4.3.2.2
   N6-(1,2-Dicarboxyethyl)-AMP <-> AMP + Fumarate  (cytosol)
   Genes: purB

6. IMP dehydrogenase, EC 1.1.1.205
   H2O + IMP + NAD+ -> H+ + NADH + Xanthosine 5'-phosphate  (cytosol)
   Genes: guaB

7. GMP synthase, EC 6.3.5.2
   ATP + L-Glutamine + H2O + Xanthosine 5'-phosphate -> AMP + L-Glutamate + GMP + 2 H+ + Diphosphate  (cytosol)
   Genes: guaA

8. Guanylate kinase  GMPdATP, EC 2.7.4.8
   DATP + GMP <-> DADP + GDP  (cytosol)
   Genes: gmk

9. Dihydroorotase, EC 3.5.2.3
   (S)-Dihydroorotate + H2O <-> N-Carbamoyl-L-aspartate + H+  (cytosol)
   Genes: pyrC

10. Dihydoorotic acid dehydrogenase  irreversible, EC 1.3.99.11
   (S)-Dihydroorotate + O2 <-> Hydrogen peroxide + Orotate  (cytosol)
   Genes: pyrK and pyrD

11. Phosphoribosylglycinamide formyltransferase, EC 2.1.2.2
   10-Formyltetrahydrofolate + N1-(5-Phospho-D-ribosyl)glycinamide -> N2-Formyl-N1-(5-phospho-D-ribosyl)glycinamide + H+ + 5,6,7,8-Tetrahydrofolate  (cytosol)
   Genes: purN

12. Phosphoribosylglycinamide synthase, EC 6.3.4.13
   ADP + N1-(5-Phospho-D-ribosyl)glycinamide + H+ + Phosphate -> ATP + Glycine + 5-Phospho-beta-D-ribosylamine  (cytosol)
   Genes: purD

13. Phosphoribosylaminoimidazolesuccinocarboxamide synthase, EC 6.3.2.6
   (S)-2-[5-Amino-1-(5-phospho-D-ribosyl)imidazole-4-carboxamido]succinate + ADP + H+ + Phosphate -> 5-amino-1-(5-phospho-D-ribosyl)imidazole-4-carboxylate + L-Aspartate + ATP  (cytosol)
   Genes: purC

14. Aspartate carbamoyltransferase, EC 2.1.3.2
   L-Aspartate + Carbamoyl phosphate -> N-Carbamoyl-L-aspartate + H+ + Phosphate  (cytosol)
   Genes: pyrB

15. Orotidine-5'-phosphate decarboxylase, EC 4.1.1.23
   H+ + Orotidine 5'-phosphate -> CO2 + UMP  (cytosol)
   Genes: pyrF

16. Orotate phosphoribosyltransferase, EC 2.4.2.10
   Orotidine 5'-phosphate + Diphosphate -> Orotate + 5-Phospho-alpha-D-ribose 1-diphosphate  (cytosol)
   Genes: pyrE

17. Glutamine phosphoribosyldiphosphate amidotransferase, EC 2.4.2.14
   L-Glutamine + H2O + 5-Phospho-alpha-D-ribose 1-diphosphate -> L-Glutamate + Diphosphate + 5-Phospho-beta-D-ribosylamine  (cytosol)
   Genes: purF

Genes: purB, purA, purH, pyrB, pyrC, pyrK, pyrD, gmk, purF, purN, guaA, guaB, purD, purC, pyrF, pyrE